1234_or_mb1_mdr_rdr_dp_mb2_lib_bz_fix (JorgeAEP/JorgeEspejel_MasterThesis), a genome-scale metabolic model of an organism or community that the file does not name: subsystems with one or two reactions
The model file names no subsystems; reactions are grouped by the subsystem or pathway that their identifiers have in BiGG, VMH, KEGG or MetaCyc, so a group may be only a fragment of its pathway.

1. 2-dehydropantoate formaldehyde-lyase (3-methyl-2-oxobutanoate-forming), EC 2.1.2.11, 4.1.2.12
   2-Dehydropantoate <=> 3-Methyl-2-oxobutanoate + Formaldehyde  (cytosol)
   Genes: ECPGAH_05462
Subsystem: Pantothenate and CoA biosynthesis

1. 3-oxoadipyl-CoA thiolase, EC 2.3.1.16, 2.3.1.174
   CoA + 3-Oxoadipyl-CoA => Acetyl-CoA + Succinyl-CoA  (cytosol)
   Genes: ECPGAH_03560 or ECPGAH_04703
Subsystem: Benzoate degradation

1. 4-Aminobutyraldehyde:NAD+ oxidoreductase, EC 1.2.1.3
   4-Aminobutanal + H2O + NADP+ <=> 4-Aminobutanoate + 2 H+ + NADPH  (cytosol)
   Genes: ECPGAH_02976 or ECPGAH_04851 or ECPGAH_05368 or ECPGAH_05442
Subsystem: Urea cycle and metabolism of amino groups

1. Aldehyde dehydrogenase  4 hydroxyphenylacetaldehyde  NAD, EC 1.2.1.53
   4-Hydroxyphenylacetaldehyde + H2O + NAD+ <=> 4-Hydroxyphenylacetate + 2 H+ + NADH  (cytosol)
   Genes: ECPGAH_05442
2. OPET decarboxylase
   5-Carboxy-2-oxohept-3-enedioate + H+ => 2-Hydroxyhepta-2-4-dienedioate + CO2  (cytosol)
   Genes: ECPGAH_01759
Subsystem: Aromatic Acid Breakdown

1. 4 hydroxy benzyl alcohol dehydrogenase
   4-Hydroxy-benzyl alcohol + NAD+ <=> 4-Hydroxybenzaldehyde + H+ + NADH  (cytosol)
Subsystem: Cofactor and Prosthetic Group Biosynthesis, Thiamine Metabolism

1. [acyl-carrier-protein] phosphodiesterase, EC 3.1.4.14
   Acyl carrier protein + H2O => Apoprotein + 2 H+ + Pantetheine 4'-phosphate  (cytosol)
   Genes: ECPGAH_04384
2. MNXR85327, EC 3.5.1.90
   Adenosyl cobinamide + H2O <=> Adenosyl-cobyric acid + 1-Aminopropan-2-ol  (cytosol)
Subsystem: Vitamins & Cofactor Biosynthesis

1. Acetyl-CoA synthetase
   Acetate + ATP + CoA => Acetyl-CoA + AMP + Diphosphate  (cytosol)
   Genes: ECPGAH_00909
Subsystem: Energy Production and Conversion

1. Acetoin dehydrogenase
   R Acetoin + CoA + NAD+ => Acetaldehyde + Acetyl-CoA + H+ + NADH  (cytosol)
   Genes: ECPGAH_02509 or ECPGAH_04238 or (ECPGAH_00768 and ECPGAH_03989)
Subsystem: Alternate Carbon, Butanediol Metabolism

1. Acylphosphatase (2), EC 3.6.1.7
   Acetyl phosphate + H2O => Acetate + H+ + Phosphate  (cytosol)
   Genes: ECPGAH_00600
Subsystem: Pyruvate Met

1. 4 amino 5 hydroxymethyl 2 methylpyrimidine synthetase
   5-amino-1-(5-phospho-D-ribosyl)imidazole + H2O => 4-Amino-5-hydroxymethyl-2-methylpyrimidine + Glycolaldehyde + 0.5 O2 + Phosphate  (cytosol)
   Genes: ECPGAH_01883
Subsystem: Coenzymes and prosthetic groups

1. Phosphoribosylaminoimidazole carboxylase  ATP dependent
   5-amino-1-(5-phospho-D-ribosyl)imidazole + ATP + CO2 + H2O => 5-amino-1-(5-phospho-D-ribosyl)imidazole-4-carboxylate + ADP + 2 H+ + Phosphate  (cytosol)
   Genes: ECPGAH_02791 and ECPGAH_02792
2. Phosphoribosylamine---glycine ligase, EC 6.3.4.13
   ATP + Glycine + 5-Phospho-beta-D-ribosylamine <=> ADP + N1-(5-Phospho-D-ribosyl)glycinamide + H+ + Phosphate  (cytosol)
   Genes: ECPGAH_00807
Subsystem: Purine metabolism (De novo)

1. D-alanine transaminase, EC 2.6.1.21
   2-Oxoglutarate + D-Alanine <=> D-Glutamate + Pyruvate  (cytosol)
   Genes: ECPGAH_01173 or ECPGAH_04180
Subsystem: Stickland Reaction

1. Alcohol dehydrogenase Propanal, EC 1.1.1.1, 1.1.1.2, 1.1.1.202, 1.1.1.21, 1.1.1.51
   H+ + NADH + Propanal <=> NAD+ + 1-Propanol  (cytosol)
   Genes: ECPGAH_03616
Subsystem: 1 2 Propanediol Catabolism

1. S-adenosylmethione:2-demthylmenaquinone methyltransferase (menaquinone 8)
   2-Demethylmenaquinone 8 + S-Adenosyl-L-methionine + H+ => S-Adenosyl-L-homocysteine + Menaquinol 8  (cytosol)
   Genes: ECPGAH_04399
Subsystem: Ubiquinone Biosynthesis

1. Nalpha-(beta-alanyl)-L-histidine hydrolase IR
   L-Carnosine + H2O => Beta-Alanine + L-Histidine  (cytosol)
   Genes: ECPGAH_01904 or ECPGAH_05294
2. B alanine pyruvate aminotransferase, EC 2.6.1.18
   Beta-Alanine + Pyruvate <=> L-Alanine + Malonate semialdehyde  (cytosol)
   Genes: ECPGAH_03179
Subsystem: beta-Alanine metabolism

1. ATP:pantetheine-4'-phosphate adenylyltransferase, EC 2.7.7.3
   ATP + H+ + Pantetheine 4'-phosphate => Dephospho-CoA + Diphosphate  (cytosol)
   Genes: ECPGAH_03984
Subsystem: Cofactor and Prosthetic Group Biosynthesis, Pantothenate and CoA Biosynthesis

1. Arginase, EC 3.5.3.1
   L-Arginine + H2O => Urea + Ornithine  (cytosol)
   Genes: ECPGAH_05487
Subsystem: Urea cycle/amino group metabolism

1. Arsenate reductase (thioredoxin), EC 1.20.4.1, 1.20.4.4
   Arsenate + Reduced thioredoxin + H+ => Arsenite + H2O + Oxidized thioredoxin  (cytosol)
   Genes: ECPGAH_05129
Subsystem: arsenate detoxification II

1. Beta glucosidase  periplasmic
   Cellobiose + H2O => 2 D-Glucose  (periplasm)
Subsystem: Cell Envelope Biosynthesis, Cellulose Metabolism

1. Release of biotin across the basolatral membrane
   Biotin [cytosol] <=> Biotin [extracellular space]
2. Inorganic phosphate exchange, diffusion
   Phosphate [cytosol] => Phosphate [extracellular space]
   Genes: ECPGAH_02837
Subsystem: Transport of unknown mechanism

1. Dihydropyrimidinase, EC 3.5.2.2
   5,6-dihydrouracil + H2O => N-Carbamoyl-beta-alanine + H+  (cytosol)
   Genes: ECPGAH_02334 or ECPGAH_01722 or ECPGAH_03066
2. Beta-ureidopropionase, EC 3.5.1.6
   N-Carbamoyl-beta-alanine + H2O + 2 H+ => Beta-Alanine + CO2 + Ammonium  (cytosol)
   Genes: ECPGAH_00893 or ECPGAH_03069
Subsystem: Pyrimidine metabolism

1. Catalase, EC 1.11.1.21, 1.11.1.6
   2 Hydrogen peroxide => 2 H2O + O2  (cytosol)
   Genes: ECPGAH_04924
2. Superoxide dismutase, EC 1.15.1.1
   2 H+ + 2 Superoxide anion => Hydrogen peroxide + O2  (cytosol)
   Genes: ECPGAH_00580
Subsystem: ROS Detoxification

1. Cellobiose phosphorylase, EC 2.4.1.20
   Cellobiose + Phosphate <=> D-Glucose 1-phosphate + D-Glucose  (cytosol)
   Genes: ECPGAH_01992
Subsystem: Cellulose Metabolism

1. Choline dehydrogenase  FAD dependent, EC 1.1.99.1
   Choline + FAD => Betaine aldehyde + FADH2  (cytosol)
   Genes: ECPGAH_03616
Subsystem: Other function

1. CO2FO
   H2O + Carbon monoxide + Oxidized ferredoxin => CO2 + 2 H+ + Reduced ferredoxin  (cytosol)
   Genes: ECPGAH_05982
2. Succinyl-coA reductase (NADPH), EC 1.2.1.76
   H+ + NADPH + Succinyl-CoA <=> CoA + NADP+ + Succinic semialdehyde  (cytosol)
   Genes: ECPGAH_05373
Subsystem: Oxidoreduction of electron transfer metabolites

1. MNXR26399
   Carbon monoxide + 2 Oxidized ferredoxin + H2O <=> CO2 + 2 Reduced ferredoxin + 2 H+  (cytosol)
   Genes: ECPGAH_02167 and ECPGAH_02168 and ECPGAH_04640
Subsystem: Carbon metabolism

1. Cyanide sulfurtransferase, EC 2.8.1.1
   Hydrogen cyanide + Thiosulfate => H+ + Sulfite + Thiocyanate  (cytosol)
   Genes: ECPGAH_02897 or ECPGAH_03078
Subsystem: Sulfite metabolism

1. PG160 desaturase  pg C160  pg C161d9
   2 H+ + 2 NADPH + 2 O2 + Phosphatidylglycerol (dihexadecanoyl, n-C16:0) => 4 H2O + 2 NADP+ + Phosphatidylglycerol (dihexadec-9-enoyl, n-C16:1)  (cytosol)
Subsystem: Fatty acid biosynthesis

1. 1,2-Dihydroxy-1,2-dihydrophenylacetyl-CoA Hydratase/Isomerase/Ketothiolase complex
   CoA + 2 H2O + 1,2-Dihydroxy-1,2-dihydrophenylacetyl-CoA => (3S)-3-Hydroxyadipyl-CoA + Acetyl-CoA + H+ + Hydrogen  (cytosol)
   Genes: ECPGAH_04703
2. 3-hydroxyadipyl-CoA dehydrogenase
   (3S)-3-Hydroxyadipyl-CoA => Hydrogen + 3-Oxoadipyl-CoA  (cytosol)
   Genes: ECPGAH_04780
Subsystem: Phenylacetyl-CoA pathway

1. GTP cyclohydrolase II
   GTP + 3 H2O => 2 5 Diamino 6 hydroxy 4 5 phosphoribosylamino pyrimidine + Formate + 2 H+ + Diphosphate  (cytosol)
   Genes: ECPGAH_00743
2. Diaminohydroxyphosphoribosylaminopyrimidine deaminase
   2 5 Diamino 6 hydroxy 4 5 phosphoribosylamino pyrimidine + H2O + H+ => 5-Amino-6-(5'-phosphoribosylamino)uracil + Ammonium  (cytosol)
   Genes: ECPGAH_00226 or ECPGAH_00517
Subsystem: Riboflavin metabolism

1. D-2,3-Diketo 4-deoxy-epi-inositol dehydratase, EC 3.7.1
   D-2,3-Diketo 4-deoxy-epi-inositol + H2O => 2-Deoxy-5-keto-D-gluconic acid + H+  (cytosol)
   Genes: ECPGAH_05818 and ECPGAH_05820
Subsystem: Inositol Metabolism

1. Formate dehydrogenase, EC 1.2.1.2
   Formate + NAD+ => CO2 + NADH  (cytosol)
   Genes: ECPGAH_00268 or ECPGAH_02158 or ECPGAH_03347 or ECPGAH_03849 or ECPGAH_05442 or (ECPGAH_02154 and ECPGAH_02155 and ECPGAH_02157 and ECPGAH_02159)
Subsystem: Methane metabolism

1. FUCpts
   L-fuculose [extracellular space] + Phosphoenolpyruvate [cytosol] => L-Fuculose 1-phosphate [cytosol] + Pyruvate [cytosol]
2. D-sorbitol transport via PEP:Pyr PTS
   Phosphoenolpyruvate [cytosol] + D-Sorbitol [extracellular space] => Pyruvate [cytosol] + D-Sorbitol 6-phosphate [cytosol]
   Genes: ECPGAH_00875 or (ECPGAH_00875 and ECPGAH_01742)
Subsystem: PEP-dependent transporter

1. Aldose 1-epimerase (galactose), EC 5.1.3.3
   Beta D-Galactose => D-Galactose  (cytosol)
   Genes: ECPGAH_00543 or ECPGAH_02028
Subsystem: Galactose metabolism

1. GGLUCT2
   5 L Glutamyl L alanine => 5-Oxoproline + L-Alanine  (cytosol)
2. MCBTS3
   ATP + 2 L-Lysine + 2 NADP+ + 3.5 O2 + Octanoyl-CoA (n-C8:0CoA) + L-Serine + Salicylate + (R)-3-Hydroxybutanoate => ADP + CO2 + CoA + 2 H+ + 5 H2O + 2 NADPH + Phosphate + Carboxymycobactin T (R=8 carbon, final carbon is carboxyl group)  (cytosol)
   Genes: ECPGAH_02876
Subsystem: Membrane Metabolism

1. Gylcine dehydrogenase (deamidating)
   Glyoxylate + H+ + NADH + Ammonium => Glycine + H2O + NAD+  (cytosol)
   Genes: ECPGAH_04374
Subsystem: Photorespiration/Glyoxylate Degredation

1. HMEDS
   2-C-methyl-D-erythritol 2,4-cyclodiphosphate + 2 Reduced ferredoxin => H2O + 2 Oxidized ferredoxin + Hmbpp c  (cytosol)
   Genes: ECPGAH_01997
2. HMEDR
   2 H+ + NADH + Hmbpp c => H2O + Isopentenyl diphosphate + NAD+  (cytosol)
   Genes: ECPGAH_00716
Subsystem: Polyprenyl Metabolism

1. 2 hydroxymuconic semi aldehyde, EC 3.7.1.9
   2-Hydroxymuconate semialdehyde + H2O => Formate + 2 H+ + 2-Oxopent-4-enoate  (cytosol)
2. 4-hydroxy-2-oxopentanoate aldolase(p-xylene), EC 4.1.2.n4, 4.1.3.39, 4.1.3.43
   4-Hydroxy-2-oxohexanoic acid => Propanal + Pyruvate  (cytosol)
Subsystem: Aromatic Compounds Degradation, Toluene Pathway

1. Inorganic diphosphatase
   H2O + Diphosphate => 2 Phosphate + H+  (cytosol)
   Genes: ECPGAH_02108
Subsystem: Inorganic polyphosphates metabolism

1. B-ketoacyl synthetase (palmitate, n-C16:0), EC 2.3.1.41, 2.3.1.85
   Acetyl-CoA + 20 H+ + 7 Malonyl CoA + 14 NADPH => 7 CO2 + 8 CoA + 6 H2O + Hexadecanoate (n-C16:0) + 14 NADP+  (cytosol)
   Genes: (ECPGAH_00305 and ECPGAH_00308 and ECPGAH_02008) or (ECPGAH_00305 and ECPGAH_00308 and ECPGAH_00738 and ECPGAH_02008)
Subsystem: Fatty acid elongation

1. Manose epimerase
   D-Mannose <=> D-Glucose  (cytosol)
   Genes: ECPGAH_03603
Subsystem: Alternate Carbon

1. METRR
   L-Methionine <=> D-Methionine  (cytosol)
   Genes: ECPGAH_02464
Subsystem: Cysteine and methionine metabolism

1. NAPRTase (rev), EC 2.4.2.11
   H+ + Nicotinate + 5-Phospho-alpha-D-ribose 1-diphosphate <=> Nicotinate D-ribonucleotide + Diphosphate  (cytosol)
   Genes: ECPGAH_01438
Subsystem: Nicotinate and nicotinamide metabolism

1. Ammomnium proton dissociation
   H+ + Ammonia <=> Ammonium  (cytosol)
   Genes: none (spontaneous)
Subsystem: Other

1. Nitrate transport, extracellular
   Nitrate [extracellular space] <=> Nitrate [cytosol]
   Genes: ECPGAH_02053
Subsystem: NO3 transport

1. Nucleoside-triphosphatase (ATP), EC 3.6.1.15, 3.6.1.3, 3.6.1.5, 3.6.1.8, 3.6.3.1, 3.6.3.10, 3.6.3.11, 3.6.3.12, 3.6.3.14, 3.6.3.15, 3.6.3.16, 3.6.3.17, 3.6.3.18, 3.6.3.19, 3.6.3.2, 3.6.3.20, 3.6.3.21, 3.6.3.22, 3.6.3.23, 3.6.3.24, 3.6.3.25, 3.6.3.26, 3.6.3.27, 3.6.3.28, 3.6.3.29, 3.6.3.3, 3.6.3.30, 3.6.3.31, 3.6.3.32, 3.6.3.33, 3.6.3.34, 3.6.3.35, 3.6.3.36, 3.6.3.37, 3.6.3.38, 3.6.3.39, 3.6.3.4, 3.6.3.40, 3.6.3.41, 3.6.3.42, 3.6.3.43, 3.6.3.44, 3.6.3.46, 3.6.3.47, 3.6.3.48, 3.6.3.49, 3.6.3.5, 3.6.3.50, 3.6.3.51, 3.6.3.52, 3.6.3.53, 3.6.3.54, 3.6.3.6, 3.6.3.7, 3.6.3.8, 3.6.3.9, 3.6.4.1, 3.6.4.10, 3.6.4.11, 3.6.4.12, 3.6.4.13, 3.6.4.2, 3.6.4.3, 3.6.4.4, 3.6.4.5, 3.6.4.6, 3.6.4.7, 3.6.4.8, 3.6.4.9
   ATP + H2O => ADP + H+ + Phosphate  (cytosol)
   Genes: ECPGAH_00333 or ECPGAH_01494
2. ATP maintenance requirement, EC 3.6.1.15, 3.6.1.3, 3.6.1.5
   ATP + H2O => ADP + H+ + Phosphate  (cytosol)
Subsystem: Biomass and maintenance functions

1. Ornithine transport via ABC system, EC 3.6.3.21
   ATP [cytosol] + H2O [cytosol] + Ornithine [extracellular space] => ADP [cytosol] + H+ [cytosol] + Ornithine [cytosol] + Phosphate [cytosol]
   Genes: ECPGAH_04617
Subsystem: ORN transport

1. PC2DHG
   Dihydrosirohydrochlorin + NADP+ => NADPH + Sirohydrochlorin + H+  (cytosol)
   Genes: ECPGAH_02423
Subsystem: Porphyrin and chlorophyll metabolism

1. Pyruvate dehydrogenase (dihydrolipoamide) reversible, EC 2.3.1.12, 2.3.1.168
   S-Acetyldihydrolipoamide + CoA <=> Acetyl-CoA + Dihydrolipoamide  (cytosol)
   Genes: ECPGAH_04198
Subsystem: Gluconeogenesis

1. Penicillin Amidase, EC 3.5.1.11
   H2O + Penicillin G <=> H+ + 6 Aminopenicillanic acid + Phenylacetic acid  (periplasm)
   Genes: ECPGAH_05712
Subsystem: penicillin breakdown

1. PHCHGS
   L 1 Pyrroline 3 hydroxy 5 carboxylate + H2O + H+ <=> L 4 Hydroxyglutamate semialdehyde  (cytosol)
Subsystem: Glyoxylate Biosynthesis

1. L Phenylalanine tetrahydrobiopterinoxygen oxidoreductase  Tetrahydromonapterin
   O2 + L-Phenylalanine + Tetrahydromonapterin => Dihydromonapterin + H2O + L-Tyrosine  (cytosol)
   Genes: ECPGAH_00195
Subsystem: Aromatic Compounds Degradation, Homogentisate pathway

1. Phosphoketolase (fructose-6-phosphate utilizing)
   D-Fructose 6-phosphate + Phosphate => Acetyl phosphate + D-Erythrose 4-phosphate + H2O  (cytosol)
   Genes: ECPGAH_00977
Subsystem: Calvin cycle/Pentose phosphate pathway

1. Pyridoxine oxidase, EC 1.1.3.12, 1.4.3.5
   O2 + Pyridoxine => Hydrogen peroxide + Pyridoxal  (cytosol)
   Genes: ECPGAH_00735
2. Pyridoxine:NADP+ 4-oxidoreductase, EC 1.1.1.65
   H+ + NADPH + Pyridoxal => NADP+ + Pyridoxine  (cytosol)
   Genes: ECPGAH_01352
Subsystem: Vitamin B6 metabolism

1. Pyridoxal oxidase, EC 1.4.3.5
   2 Hydrogen peroxide + Pyridoxamine => 2 H2O + Ammonium + 0.5 O2 + Pyridoxal  (cytosol)
   Genes: ECPGAH_00735
Subsystem: Pyridoxine Metabolism

1. Raffinose hydrolyzing enzyme, EC 3.2.1.26
   H2O + Raffinose => D-Fructose + Melibiose  (cytosol)
Subsystem: Raffinose Metabolism

1. Sucrose-phosphate phosphatase, EC 3.1.3.24
   H2O + Sucrose 6-phosphate => Phosphate + Sucrose  (cytosol)
Subsystem: Glycogen and sucrose metabolism

1. Thiazole synthesis from xylulose
   L-Cysteine + 1-deoxy-D-xylulose + Oxidized ferredoxin + L-Tyrosine => 4-Hydroxy-benzyl alcohol + 4-Methyl-5-(2-hydroxyethyl)-thiazole + CO2 + Reduced ferredoxin + H2O + 2 H+ + Ammonium + Pyruvate  (cytosol)
   Genes: ECPGAH_03107
2. Thiamine diphosphokinase, EC 2.7.6.2
   ATP + Thiamin => AMP + H+ + Thiamine diphosphate  (cytosol)
Subsystem: Thiamine metabolism

1. UDP-N-acetyl-D-glucosamine 2-epimerase (Hydrolysis), EC 3.2.1.183, 5.1.3.14, 5.1.3.7
   H2O + UDP-N-acetyl-D-glucosamine <=> N-Acetyl-D-mannosamine + H+ + UDP  (cytosol)
   Genes: ECPGAH_03091
2. UDP-N-acetylglucosamine 4-epimerase, EC 5.1.3.2, 5.1.3.7
   UDP-N-acetyl-D-glucosamine <=> UDP-N-acetyl-D-galactosamine  (cytosol)
   Genes: ECPGAH_02849 or ECPGAH_05584
Subsystem: Aminosugar metabolism

1. UDP-N-acetylglucosamine diphosphorylase
   N-Acetyl-D-glucosamine 1-phosphate + UTP + H+ => Diphosphate + UDP-N-acetyl-D-glucosamine  (cytosol)
   Genes: ECPGAH_04007
2. UDP-N-acetylglucosamine 1-carboxyvinyltransferase
   Phosphoenolpyruvate + UDP-N-acetyl-D-glucosamine => Phosphate + UDP-N-acetyl-3-O-(1-carboxyvinyl)-D-glucosamine  (cytosol)
   Genes: ECPGAH_03472
Subsystem: Cell Wall/Membrane/Envelope Metabolism

1. Urease, EC 3.5.1.5
   H2O + 2 H+ + Urea => CO2 + 2 Ammonium  (cytosol)
   Genes: ECPGAH_03056 or (ECPGAH_03045 and ECPGAH_03051) or (ECPGAH_03047 and ECPGAH_03051) or (ECPGAH_03045 and ECPGAH_03047 and ECPGAH_03051 and ECPGAH_03054 and ECPGAH_03055 and ECPGAH_03056 and ECPGAH_03207)
Subsystem: UREA CYCLE

1. Exo-xylosidase
   2 H2O + Xylotriose <=> 3 D-Xylose  (cytosol)
2. Exo-xylosidase
   H2O + Xylobiose <=> 2 D-Xylose  (cytosol)
Subsystem: Xylan Metabolism